A KEGG organism pathway
Organism: Bacillus anthracis SVA11 (Prokaryotes > Bacteria > Bacilli > Bacillus)
Derived from the reference map by orthology, which does not show that the pathway is active here.

## Genes
* BAPAT_tRNAMet1: tRNA-Met [K14230]
* BAPAT_tRNAMet2: tRNA-Met [K14230]
* BAPAT_tRNAMet3: tRNA-Met [K14230]
* BAPAT_tRNAMet4: tRNA-Met [K14230]
* BAPAT_tRNAMet5: tRNA-Met [K14230]
* BAPAT_tRNAMet6: tRNA-Met [K14230]
* BAPAT_tRNAMet7: tRNA-Met [K14230]
* BAPAT_tRNAMet8: tRNA-Met [K14230]
* BAPAT_4354: chaperone protein dnaK [K04043]
* BAPAT_0253: chaperonin GroEL [K04077; EC 5.6.1.7]

This pathway is Integrated stress response (ISR) signaling pathway - Bacillus anthracis SVA11.
KEGG pathway bans04156
Class: Cellular Processes > Cell growth and death
